One subsystem of Path2Models BMID000000141623, a genome-scale metabolic model of Halorubrum lacusprofundi (strain ATCC 49239 / DSM 5036 / JCM 8891 / ACAM 34): 10 reactions and 16 genes.
The model assigns no subsystems; reactions are grouped by the KEGG pathway of their KEGG reaction, so a group may be only a fragment of its pathway. Arrows are two-way because the pipeline did not curate directions.

1. Acetyl-CoA:acetyl-CoA C-acetyltransferase, EC 2.3.1.16, 2.3.1.9
   CoA + acetoacetyl-CoA(4-) <=> 2 acetyl-CoA(4-)  (intracellular)
   Genes: HLAC_RS03115 [Hlac_0628] or HLAC_RS04970 [Hlac_1006] or HLAC_RS17040 [Hlac_3523]
   KEGG R00238

2. Glutaryl-CoA:(acceptor) 2,3-oxidoreductase (decarboxylating), EC 1.3.8.6, 1.3.99.7
   CO(2) + crotonoyl-CoA(4-) + a reduced electron-transfer flavoprotein <=> Electron-transferring flavoprotein + glutaryl-CoA(5-)  (intracellular)
   Genes: HLAC_RS12800 [Hlac_2578]
   KEGG R02488

3. Indole-3-acetamide amidohydrolase, EC 3.5.1.4
   H2O + indole-3-acetamide <=> NH4(+) + indole-3-acetate  (intracellular)
   Genes: HLAC_RS14405 [Hlac_2915] or MetaCyc_GIWW_2977_MONOMER
   KEGG R03096

4. Indole-3-acetaldehyde:NAD+ oxidoreductase, EC 1.2.1.3
   H2O + indole-3-acetaldehyde + NAD(+) <=> 2 H(+) + NADH(2-) + indole-3-acetate  (intracellular)
   Genes: HLAC_RS05705 [Hlac_1152] or xacF [Hlac_2240] or HLAC_RS15000 [Hlac_3047] or MetaCyc_GIWW_3109_MONOMER
   KEGG R02678

5. 3-Indoleacetonitrile aminohydrolase, EC 3.5.5.1
   H(+) + indole-3-acetonitrile + 2 H2O <=> H(+) + NH4(+) + indole-3-acetate  (intracellular)
   Genes: MetaCyc_GIWW_706_MONOMER
   KEGG R03093

6. 5-Hydroxyindoleacetaldehyde:NAD+ oxidoreductase, EC 1.2.1.3
   2 H(+) + NADH(2-) + (5-hydroxyindol-3-yl)acetate <=> (5-hydroxyindol-3-yl)acetaldehyde + H2O + NAD(+)  (intracellular)
   Genes: HLAC_RS05705 [Hlac_1152] or xacF [Hlac_2240] or HLAC_RS15000 [Hlac_3047] or MetaCyc_GIWW_3109_MONOMER
   KEGG R04903

7. 5-hydroxyindoleacetaldehyde:oxygen oxidoreductase, EC 1.2.3.1
   H(+) + (5-hydroxyindol-3-yl)acetate + hydrogen peroxide <=> (5-hydroxyindol-3-yl)acetaldehyde + H2O + dioxygen  (intracellular)
   Genes: HLAC_RS05705 [Hlac_1152] or xacF [Hlac_2240] or HLAC_RS15000 [Hlac_3047]
   KEGG R04904

8. R02670, EC 1.11.1.21, 1.11.1.6
   2 H(+) + 2 hydrogen peroxide + 2 superoxide + Cinnavalininate <=> 2 3-hydroxyanthranilate + 4 dioxygen  (intracellular)
   Genes: katG [Hlac_1548]
   KEGG R02670

9. (S)-3-Hydroxybutanoyl-CoA:NAD+ oxidoreductase, EC 1.1.1.157, 1.1.1.211, 1.1.1.35
   H(+) + NADH(2-) + acetoacetyl-CoA(4-) <=> (S)-3-hydroxybutanoyl-CoA(4-) + NAD(+)  (intracellular)
   Genes: HLAC_RS12225 [Hlac_2460] or HLAC_RS08655 [Hlac_1743]
   KEGG R01975

10. (S)-3-Hydroxybutanoyl-CoA hydro-lyase, EC 4.2.1.-, 4.2.1.116, 4.2.1.17, 4.2.1.55
   H2O + crotonoyl-CoA(4-) <=> (S)-3-hydroxybutanoyl-CoA(4-)  (intracellular)
   Genes: HLAC_RS08655 [Hlac_1743] or MetaCyc_GIWW_1142_MONOMER or MetaCyc_GIWW_2243_MONOMER
   KEGG R03026

Subsystem: Tryptophan metabolism